One carbon pool by folate in Corynebacterium diphtheriae
Subsystem of 1717.498 (emmamglass/PATHGENN), a genome-scale metabolic model of Corynebacterium diphtheriae. It holds 15 reactions and 14 genes.
The model file names no subsystems; reactions are grouped by the subsystem or pathway that their identifiers have in BiGG, VMH, KEGG or MetaCyc, so a group may be only a fragment of its pathway.
Identifiers like thep:DYI95_002260 are KEGG genes, often of other species, which seem to stand in for this genome's matching genes.

1. 5-Formyltetrahydrofolate Cyclo-Ligase, EC 6.3.3.2
   5-Formyltetrahydrofolate + ATP => 5-10-Methenyltetrahydrofolate + ADP + Phosphate  (cytosol)
   Genes: thep:DYI95_002260 or cdr:CDHC03_0772

2. N2-Formyl-N1-(5-phospho-D-ribosyl)glycinamide formyltransferase, EC 2.1.2.2
   2 H+ + Tetrahydrofolate + N-Formyl-GAR <=> H2O + 5-10-Methenyltetrahydrofolate + GAR  (cytosol)
   Genes: cdw:CDPW8_0810 or cds:CDC7B_2008

3. Methenyltetrahydrofolate Cyclohydrolase, EC 3.5.4.9
   H+ + 10-Formyltetrahydrofolate <=> H2O + 5-10-Methenyltetrahydrofolate  (cytosol)
   Genes: cde:CDHC02_0563

4. Methylenetetrahydrofolate Dehydrogenase (Nadp+), EC 1.5.1.5
   NADPH + 5-10-Methenyltetrahydrofolate <=> NADP + 5-10-Methylenetetrahydrofolate  (cytosol)
   Genes: cde:CDHC02_0563

5. 5-Methyltetrahydrofolate:Nad+ Oxidoreductase, EC 1.5.1.20
   NADH + H+ + 5-10-Methylenetetrahydrofolate <=> 5-Methyltetrahydrofolate + NAD  (cytosol)
   Genes: bbar:RHAL1_02630 or cdi:DIP1611

6. 5,10-methylenetetrahydrofolate reductase (FADH)-(NADP), EC 1.5.1.20
   NADPH + H+ + 5-10-Methylenetetrahydrofolate <=> NADP + 5-Methyltetrahydrofolate  (cytosol)
   Genes: bbar:RHAL1_02630 or cdi:DIP1611

7. RXN-6321, EC 2.1.2.10
   H+ + 5-Formyltetrahydrofolate => H2O + 5-10-Methenyltetrahydrofolate  (cytosol)
   Genes: age:AA314_08926

8. 10-Formyltetrahydrofolate:L-methionyl-tRNA N-formyltransferase, EC 2.1.2.9
   10-Formyltetrahydrofolate + L-Methionyl-tRNA <=> N-Formylmethionyl-tRNA + H+ + Tetrahydrofolate  (cytosol)
   Genes: cdi:DIP1322 or thef:E1B22_08265 or tmr:Tmar_0918

9. Formate--Tetrahydrofolate Ligase, EC 6.3.4.3
   ATP + Formate + Tetrahydrofolate <=> ADP + Phosphate + 10-Formyltetrahydrofolate  (cytosol)
   Genes: asac:ATHSA_0965 or cds:CDC7B_1247

10. 5,6,7,8-Tetrahydrofolate:Nadp+ Oxidoreductase, EC 1.5.1.3
   Folate + 2 NADPH + 2 H+ <=> 2 NADP + Tetrahydrofolate  (cytosol)
   Genes: cde:CDHC02_0738

11. 5,6,7,8-tetrahydrofolate:NADP+ oxidoreductase, EC 1.5.1.3
   NADP + Tetrahydrofolate <=> NADPH + H+ + Dihydrofolate  (cytosol)
   Genes: cde:CDHC02_0738

12. Dihydrofolate:NAD+ oxidoreductase, EC 1.5.1.3
   NAD + Dihydrofolate <=> NADH + H+ + Folate  (cytosol)
   Genes: cde:CDHC02_0738

13. 5,6,7,8-Tetrahydrofolate:NAD+ oxidoreductase, EC 1.5.1.3
   2 NAD + Tetrahydrofolate <=> 2 NADH + 2 H+ + Folate  (cytosol)
   Genes: cde:CDHC02_0738

14. Dihydrofolate:NADP+ oxidoreductase, EC 1.5.1.3
   NADP + Dihydrofolate <=> NADPH + H+ + Folate  (cytosol)
   Genes: cde:CDHC02_0738

15. 5,6,7,8-Tetrahydrofolate:NAD+ oxidoreductase, EC 1.5.1.3
   NADH + H+ + Dihydrofolate <=> NAD + Tetrahydrofolate  (cytosol)
   Genes: cde:CDHC02_0738